A KEGG organism pathway
Organism: Spirosoma oryzicola (Prokaryotes > Bacteria > Bacteroidota > Spirosoma)
Genes are placed on KEGG's reference pathway by orthology. The organism may not use every step.

[Reaction sequence 1]
1. Pyruvate => (S)-2-Acetolactate. (S)-2-Acetolactate + CO2 <=> 2 Pyruvate (R00226, EC 2.2.1.6). Catalysed by acetolactate synthase I/II/III large subunit: ilvB (LQ777_00710); acetolactate synthase I/III small subunit: ilvN (LQ777_00705).
2. (S)-2-Acetolactate <=> 3-Hydroxy-3-methyl-2-oxobutanoic acid (R05071, EC 1.1.1.86). Catalysed by ketol-acid reductoisomerase: ilvC (LQ777_00700).
3. 3-Hydroxy-3-methyl-2-oxobutanoic acid => (R)-2,3-Dihydroxy-3-methylbutanoate. (R)-2,3-Dihydroxy-3-methylbutanoate + NADP+ <=> 3-Hydroxy-3-methyl-2-oxobutanoic acid + NADPH + H+ (R04440, EC 1.1.1.86). Catalysed by ketol-acid reductoisomerase: ilvC.
- Alternative to steps 2-3: (S)-2-Acetolactate => (R)-2,3-Dihydroxy-3-methylbutanoate. (R)-2,3-Dihydroxy-3-methylbutanoate + NADP+ <=> (S)-2-Acetolactate + NADPH + H+ (R04439, EC 1.1.1.86). Catalysed by ketol-acid reductoisomerase: ilvC.
4. (R)-2,3-Dihydroxy-3-methylbutanoate => 3-Methyl-2-oxobutanoic acid. (R)-2,3-Dihydroxy-3-methylbutanoate <=> 3-Methyl-2-oxobutanoic acid + H2O (R04441, EC 4.2.1.9). Catalysed by dihydroxy-acid dehydratase: ilvD (LQ777_00715).
5. 3-Methyl-2-oxobutanoic acid <=> L-Valine. L-Valine + 2-Oxoglutarate <=> 3-Methyl-2-oxobutanoic acid + L-Glutamate (R01214, EC 2.6.1.42). Catalysed by branched-chain amino acid aminotransferase: LQ777_00605, LQ777_05115, LQ777_08290.
6. New starting compound: 2-Oxobutanoate => (S)-2-Aceto-2-hydroxybutanoate. Pyruvate + 2-Oxobutanoate <=> (S)-2-Aceto-2-hydroxybutanoate + CO2 (R08648, EC 2.2.1.6). Catalysed by acetolactate synthase I/II/III large subunit: ilvB; acetolactate synthase I/III small subunit: ilvN.
7. (S)-2-Aceto-2-hydroxybutanoate <=> (R)-3-Hydroxy-3-methyl-2-oxopentanoate (R05069, EC 1.1.1.86). Catalysed by ketol-acid reductoisomerase: ilvC.
8. (R)-3-Hydroxy-3-methyl-2-oxopentanoate => (R)-2,3-Dihydroxy-3-methylpentanoate. (R)-2,3-Dihydroxy-3-methylpentanoate + NADP+ <=> (R)-3-Hydroxy-3-methyl-2-oxopentanoate + NADPH + H+ (R05068, EC 1.1.1.86). Catalysed by ketol-acid reductoisomerase: ilvC.
9. (R)-2,3-Dihydroxy-3-methylpentanoate => (S)-3-Methyl-2-oxopentanoic acid. (R)-2,3-Dihydroxy-3-methylpentanoate <=> (S)-3-Methyl-2-oxopentanoic acid + H2O (R05070, EC 4.2.1.9). Catalysed by dihydroxy-acid dehydratase: ilvD.
10. (S)-3-Methyl-2-oxopentanoic acid <=> L-Isoleucine. L-Isoleucine + 2-Oxoglutarate <=> (S)-3-Methyl-2-oxopentanoic acid + L-Glutamate (R02199, EC 2.6.1.42). Catalysed by branched-chain amino acid aminotransferase: LQ777_00605, LQ777_05115, LQ777_08290.

[Reaction sequence 2]
1. L-Aspartate => 4-Phospho-L-aspartate. ATP + L-Aspartate <=> ADP + 4-Phospho-L-aspartate (R00480, EC 2.7.2.4). Catalysed by aspartate kinase: LQ777_00580, LQ777_22845; bifunctional aspartokinase / homoserine dehydrogenase 1: thrA (LQ777_03600).
2. 4-Phospho-L-aspartate => L-Aspartate 4-semialdehyde. L-Aspartate 4-semialdehyde + Orthophosphate + NADP+ <=> 4-Phospho-L-aspartate + NADPH + H+ (R02291, EC 1.2.1.11). Catalysed by aspartate-semialdehyde dehydrogenase: LQ777_01060.
3. L-Aspartate 4-semialdehyde => (2S,4S)-4-Hydroxy-2,3,4,5-tetrahydrodipicolinate. L-Aspartate 4-semialdehyde + Pyruvate <=> (2S,4S)-4-Hydroxy-2,3,4,5-tetrahydrodipicolinate + H2O (R10147, EC 4.3.3.7). Catalysed by 4-hydroxy-tetrahydrodipicolinate synthase: dapA (LQ777_15815), LQ777_24305.
4. (2S,4S)-4-Hydroxy-2,3,4,5-tetrahydrodipicolinate => 2,3,4,5-Tetrahydrodipicolinate. 2,3,4,5-Tetrahydrodipicolinate + NAD+ + H2O <=> (2S,4S)-4-Hydroxy-2,3,4,5-tetrahydrodipicolinate + NADH + H+ (R04198, EC 1.17.1.8). Catalysed by 4-hydroxy-tetrahydrodipicolinate reductase: dapB (LQ777_05810). Alternatively: 2,3,4,5-Tetrahydrodipicolinate + NADP+ + H2O <=> (2S,4S)-4-Hydroxy-2,3,4,5-tetrahydrodipicolinate + NADPH + H+ (R04199, EC 1.17.1.8). Catalysed by 4-hydroxy-tetrahydrodipicolinate reductase: dapB.
5. 2,3,4,5-Tetrahydrodipicolinate => LL-2,6-Diaminoheptanedioate. LL-2,6-Diaminoheptanedioate + 2-Oxoglutarate <=> 2,3,4,5-Tetrahydrodipicolinate + L-Glutamate + H2O (R07613, EC 2.6.1.83). Catalysed by LL-diaminopimelate aminotransferase: LQ777_04320.
6. LL-2,6-Diaminoheptanedioate <=> meso-2,6-Diaminoheptanedioate (R02735, EC 5.1.1.7). Catalysed by diaminopimelate epimerase: dapF (LQ777_12830).
7. meso-2,6-Diaminoheptanedioate => L-Lysine. meso-2,6-Diaminoheptanedioate <=> L-Lysine + CO2 (R00451, EC 4.1.1.20). Catalysed by diaminopimelate decarboxylase: lysA (LQ777_19245).

[Reaction sequence 3]
1. 5-Phospho-alpha-D-ribose 1-diphosphate => 1-(5-Phospho-D-ribosyl)-ATP. 1-(5-Phospho-D-ribosyl)-ATP + Diphosphate <=> ATP + 5-Phospho-alpha-D-ribose 1-diphosphate (R01071, EC 2.4.2.17). Catalysed by ATP phosphoribosyltransferase: hisG (LQ777_07785).
2. 1-(5-Phospho-D-ribosyl)-ATP => Phosphoribosyl-AMP. 1-(5-Phospho-D-ribosyl)-ATP + H2O <=> Phosphoribosyl-AMP + Diphosphate (R04035, EC 3.6.1.31). Catalysed by phosphoribosyl-AMP cyclohydrolase / phosphoribosyl-ATP pyrophosphohydrolase: hisIE (LQ777_24000).
3. Phosphoribosyl-AMP => 5-(5-Phospho-D-ribosylaminoformimino)-1-(5-phosphoribosyl)-imidazole-4-carboxamide. Phosphoribosyl-AMP + H2O <=> 5-(5-Phospho-D-ribosylaminoformimino)-1-(5-phosphoribosyl)-imidazole-4-carboxamide (R04037, EC 3.5.4.19). Catalysed by phosphoribosyl-AMP cyclohydrolase / phosphoribosyl-ATP pyrophosphohydrolase: hisIE.
4. 5-(5-Phospho-D-ribosylaminoformimino)-1-(5-phosphoribosyl)-imidazole-4-carboxamide <=> N-(5'-Phospho-D-1'-ribulosylformimino)-5-amino-1-(5''-phospho-D-ribosyl)-4-imidazolecarboxamide (R04640, EC 5.3.1.16). Catalysed by phosphoribosylformimino-5-aminoimidazole carboxamide ribotide isomerase: hisA (LQ777_00150).
5. N-(5'-Phospho-D-1'-ribulosylformimino)-5-amino-1-(5''-phospho-D-ribosyl)-4-imidazolecarboxamide => D-erythro-1-(Imidazol-4-yl)glycerol 3-phosphate. N-(5'-Phospho-D-1'-ribulosylformimino)-5-amino-1-(5''-phospho-D-ribosyl)-4-imidazolecarboxamide + L-Glutamine <=> D-erythro-1-(Imidazol-4-yl)glycerol 3-phosphate + 1-(5'-Phosphoribosyl)-5-amino-4-imidazolecarboxamide + L-Glutamate (R04558, EC 4.3.2.10). Catalysed by imidazole glycerol-phosphate synthase subunit HisF: hisF (LQ777_00165), LQ777_26010; imidazole glycerol-phosphate synthase subunit HisH: hisH (LQ777_00145), hisH (LQ777_26020).
6. D-erythro-1-(Imidazol-4-yl)glycerol 3-phosphate => 3-(Imidazol-4-yl)-2-oxopropyl phosphate. D-erythro-1-(Imidazol-4-yl)glycerol 3-phosphate <=> 3-(Imidazol-4-yl)-2-oxopropyl phosphate + H2O (R03457, EC 4.2.1.19). Catalysed by imidazoleglycerol-phosphate dehydratase / histidinol-phosphatase: hisB (LQ777_03980).
7. 3-(Imidazol-4-yl)-2-oxopropyl phosphate => L-Histidinol phosphate. L-Histidinol phosphate + 2-Oxoglutarate <=> 3-(Imidazol-4-yl)-2-oxopropyl phosphate + L-Glutamate (R03243, EC 2.6.1.9). Catalysed by histidinol-phosphate aminotransferase: LQ777_03880, hisC (LQ777_07765), LQ777_21405.
8. L-Histidinol phosphate => L-Histidinol. L-Histidinol phosphate + H2O <=> L-Histidinol + Orthophosphate (R03013, EC 3.1.3.15). Catalysed by imidazoleglycerol-phosphate dehydratase / histidinol-phosphatase: hisB.
9. L-Histidinol => L-Histidinal. L-Histidinol + NAD+ <=> L-Histidinal + NADH + H+ (R03012, EC 1.1.1.23). Catalysed by histidinol dehydrogenase: hisD (LQ777_07780).
10. L-Histidinal => L-Histidine. L-Histidinal + H2O + NAD+ <=> L-Histidine + NADH + H+ (R01163, EC 1.1.1.23). Catalysed by histidinol dehydrogenase: hisD.

[Reaction sequence 4]
1. Chorismate => Anthranilate. Chorismate + Ammonia <=> Anthranilate + Pyruvate + H2O (R00985, EC 4.1.3.27). Catalysed by anthranilate synthase component I: LQ777_23960; anthranilate synthase component II: LQ777_14435, LQ777_23965. Alternatively: Chorismate + L-Glutamine <=> Anthranilate + Pyruvate + L-Glutamate (R00986, EC 4.1.3.27). Catalysed by anthranilate synthase component I: LQ777_23960; anthranilate synthase component II: LQ777_14435, LQ777_23965.
2. Anthranilate => N-(5-Phospho-D-ribosyl)anthranilate. N-(5-Phospho-D-ribosyl)anthranilate + Diphosphate <=> Anthranilate + 5-Phospho-alpha-D-ribose 1-diphosphate (R01073, EC 2.4.2.18). Catalysed by anthranilate phosphoribosyltransferase: trpD (LQ777_23975).
3. N-(5-Phospho-D-ribosyl)anthranilate <=> 1-(2-Carboxyphenylamino)-1-deoxy-D-ribulose 5-phosphate (R03509, EC 5.3.1.24). Catalysed by phosphoribosylanthranilate isomerase: LQ777_07385, LQ777_13325, LQ777_23985.
4. 1-(2-Carboxyphenylamino)-1-deoxy-D-ribulose 5-phosphate => Indoleglycerol phosphate. 1-(2-Carboxyphenylamino)-1-deoxy-D-ribulose 5-phosphate <=> Indoleglycerol phosphate + CO2 + H2O (R03508, EC 4.1.1.48). Catalysed by indole-3-glycerol phosphate synthase: trpC (LQ777_23980).
5. Indoleglycerol phosphate => L-Tryptophan. L-Serine + Indoleglycerol phosphate <=> L-Tryptophan + D-Glyceraldehyde 3-phosphate + H2O (R02722, EC 4.2.1.20). Catalysed by tryptophan synthase alpha chain: trpA (LQ777_23995); tryptophan synthase beta chain: trpB (LQ777_23990).

[Reaction sequence 5]
1. Glycerone phosphate <=> D-Glyceraldehyde 3-phosphate. D-Glyceraldehyde 3-phosphate <=> Glycerone phosphate (R01015, EC 5.3.1.1). Catalysed by triosephosphate isomerase (TIM): tpiA (LQ777_01745).
2. D-Glyceraldehyde 3-phosphate <=> 3-Phospho-D-glyceroyl phosphate. D-Glyceraldehyde 3-phosphate + Orthophosphate + NAD+ <=> 3-Phospho-D-glyceroyl phosphate + NADH + H+ (R01061, EC 1.2.1.12). Catalysed by glyceraldehyde 3-phosphate dehydrogenase (phosphorylating): gap (LQ777_12605), LQ777_16445.
3. 3-Phospho-D-glyceroyl phosphate <=> 3-Phospho-D-glycerate. ATP + 3-Phospho-D-glycerate <=> ADP + 3-Phospho-D-glyceroyl phosphate (R01512, EC 2.7.2.3). Catalysed by phosphoglycerate kinase: LQ777_06255.
4. 3-Phospho-D-glycerate <=> 2-Phospho-D-glycerate. 2-Phospho-D-glycerate <=> 3-Phospho-D-glycerate (R01518, EC 5.4.2.11, 5.4.2.12). Catalysed by 2,3-bisphosphoglycerate-dependent phosphoglycerate mutase: LQ777_16450; 2,3-bisphosphoglycerate-independent phosphoglycerate mutase: gpmI (LQ777_17310).
5. 2-Phospho-D-glycerate <=> Phosphoenolpyruvate. 2-Phospho-D-glycerate <=> Phosphoenolpyruvate + H2O (R00658, EC 4.2.1.11). Catalysed by enolase 1/2/3: eno (LQ777_17295).
6. Phosphoenolpyruvate => Pyruvate. ATP + Pyruvate <=> ADP + Phosphoenolpyruvate (R00200, EC 2.7.1.40). Catalysed by pyruvate kinase: pyk (LQ777_06635).

[Reaction sequence 6]
1. L-Aspartate => 4-Phospho-L-aspartate. Reaction R00480 (LQ777_00580, LQ777_22845, thrA), as in step 1 of reaction sequence 2.
2. 4-Phospho-L-aspartate => L-Aspartate 4-semialdehyde. Reaction R02291 (LQ777_01060), as in step 2 of reaction sequence 2.
3. L-Aspartate 4-semialdehyde => L-Homoserine. L-Homoserine + NAD+ <=> L-Aspartate 4-semialdehyde + NADH + H+ (R01773, EC 1.1.1.3). Catalysed by bifunctional aspartokinase / homoserine dehydrogenase 1: thrA. Alternatively: L-Homoserine + NADP+ <=> L-Aspartate 4-semialdehyde + NADPH + H+ (R01775, EC 1.1.1.3). Catalysed by bifunctional aspartokinase / homoserine dehydrogenase 1: thrA.
4. L-Homoserine => O-Phospho-L-homoserine. ATP + L-Homoserine <=> ADP + O-Phospho-L-homoserine (R01771, EC 2.7.1.39). Catalysed by homoserine kinase: LQ777_03225.
5. O-Phospho-L-homoserine => L-Threonine. O-Phospho-L-homoserine + H2O <=> L-Threonine + Orthophosphate (R01466, EC 4.2.3.1). Catalysed by threonine synthase: thrC (LQ777_00085), LQ777_09580.

[Reaction sequence 7]
1. D-Fructose 6-phosphate + D-Glyceraldehyde 3-phosphate <=> D-Erythrose 4-phosphate + D-Xylulose 5-phosphate (R01067, EC 2.2.1.1). Catalysed by transketolase: tkt (LQ777_06640), LQ777_13290, LQ777_13295, LQ777_15850, LQ777_15860.
2. D-Erythrose 4-phosphate + D-Fructose 6-phosphate <=> Sedoheptulose 7-phosphate + D-Glyceraldehyde 3-phosphate. Sedoheptulose 7-phosphate + D-Glyceraldehyde 3-phosphate <=> D-Erythrose 4-phosphate + D-Fructose 6-phosphate (R08575, EC 2.2.1.2). Catalysed by transaldolase: fsa (LQ777_19480), tal (LQ777_28075).
3. Sedoheptulose 7-phosphate + D-Glyceraldehyde 3-phosphate <=> D-Ribose 5-phosphate + D-Xylulose 5-phosphate (R01641, EC 2.2.1.1). Catalysed by transketolase: tkt, LQ777_13290, LQ777_13295, LQ777_15850, LQ777_15860.
4. D-Xylulose 5-phosphate <=> D-Ribulose 5-phosphate. D-Ribulose 5-phosphate <=> D-Xylulose 5-phosphate (R01529, EC 5.1.3.1). Catalysed by ribulose-phosphate 3-epimerase: rpe (LQ777_15830).
5. D-Ribulose 5-phosphate <=> D-Ribose 5-phosphate. D-Ribose 5-phosphate <=> D-Ribulose 5-phosphate (R01056, EC 5.3.1.6). Catalysed by ribose 5-phosphate isomerase B: rpiB (LQ777_07685), rpiB (LQ777_13900).

[Reaction sequence 8]
1. Pyruvate => (R)-2-Methylmalate. Acetyl-CoA + Pyruvate + H2O <=> (R)-2-Methylmalate + CoA (R07399, EC 2.3.3.21). Catalysed by (R)-citramalate synthase: LQ777_00675.
2. (R)-2-Methylmalate => 2-Methylmaleate. (R)-2-Methylmalate <=> 2-Methylmaleate + H2O (R03896, EC 4.2.1.35). Catalysed by 3-isopropylmalate/(R)-2-methylmalate dehydratase large subunit: leuC (LQ777_00685); 3-isopropylmalate/(R)-2-methylmalate dehydratase small subunit: leuD (LQ777_00680).
3. 2-Methylmaleate => D-erythro-3-Methylmalate. 2-Methylmaleate + H2O <=> D-erythro-3-Methylmalate (R03898, EC 4.2.1.35). Catalysed by 3-isopropylmalate/(R)-2-methylmalate dehydratase large subunit: leuC; 3-isopropylmalate/(R)-2-methylmalate dehydratase small subunit: leuD.
4. D-erythro-3-Methylmalate => 2-Oxobutanoate. 2-Oxobutanoate + CO2 + NADH + H+ <=> D-erythro-3-Methylmalate + NAD+ (R00994, EC 1.1.1.85). Catalysed by 3-isopropylmalate dehydrogenase: leuB (LQ777_00670).

[Reaction sequence 9]
1. Oxaloacetate + Acetyl-CoA => Citrate. Citrate + CoA <=> Acetyl-CoA + H2O + Oxaloacetate (R00351, EC 2.3.3.1). Catalysed by citrate synthase: LQ777_03385.
2. Citrate => Isocitrate. Citrate <=> cis-Aconitate + H2O (R01325, EC 4.2.1.3). Catalysed by aconitate hydratase: LQ777_18815. Then: Isocitrate <=> cis-Aconitate + H2O (R01900, EC 4.2.1.3). Catalysed by aconitate hydratase: LQ777_18815. Alternatively: Citrate <=> Isocitrate (R01324, EC 4.2.1.3). Catalysed by aconitate hydratase: LQ777_18815.
3. Isocitrate => 2-Oxoglutarate. Isocitrate + NADP+ <=> Oxalosuccinate + NADPH + H+ (R01899, EC 1.1.1.42). Catalysed by isocitrate dehydrogenase: LQ777_03065. Then: Oxalosuccinate <=> 2-Oxoglutarate + CO2 (R00268, EC 1.1.1.42). Catalysed by isocitrate dehydrogenase: LQ777_03065. Alternatively: Isocitrate + NADP+ <=> 2-Oxoglutarate + CO2 + NADPH + H+ (R00267, EC 1.1.1.42). Catalysed by isocitrate dehydrogenase: LQ777_03065.

[Reaction sequence 10]
1. L-Glutamate => L-Glutamyl 5-phosphate. ATP + L-Glutamate <=> ADP + L-Glutamyl 5-phosphate (R00239, EC 2.7.2.11). Catalysed by glutamate 5-kinase: proB (LQ777_18100).
2. L-Glutamyl 5-phosphate => L-Glutamate 5-semialdehyde. L-Glutamate 5-semialdehyde + Orthophosphate + NADP+ <=> L-Glutamyl 5-phosphate + NADPH + H+ (R03313, EC 1.2.1.41). Catalysed by glutamate-5-semialdehyde dehydrogenase: LQ777_18105.
3. L-Glutamate 5-semialdehyde => (S)-1-Pyrroline-5-carboxylate. L-Glutamate 5-semialdehyde <=> (S)-1-Pyrroline-5-carboxylate + H2O (R03314). Non-enzymatic.
4. (S)-1-Pyrroline-5-carboxylate => L-Proline. L-Proline + NADP+ <=> (S)-1-Pyrroline-5-carboxylate + NADPH + H+ (R01251, EC 1.5.1.2). Catalysed by pyrroline-5-carboxylate reductase: proC (LQ777_23470).

[Reaction sequence 11]
1. L-Serine => O-Acetyl-L-serine. L-Serine + Acetyl-CoA <=> O-Acetyl-L-serine + CoA (R00586, EC 2.3.1.30). Catalysed by serine O-acetyltransferase: LQ777_13920.
2. O-Acetyl-L-serine + Hydrogen sulfide => L-Cysteine. O-Acetyl-L-serine + Hydrogen sulfide <=> L-Cysteine + Acetate (R00897, EC 2.5.1.47). Catalysed by cysteine synthase: cysK (LQ777_13925), LQ777_24265.

[Reaction sequence 12]
1. L-Serine + L-Homocysteine => L-Cystathionine. L-Serine + L-Homocysteine <=> L-Cystathionine + H2O (R01290, EC 4.2.1.22). Catalysed by cystathionine beta-synthase: LQ777_02720.
2. L-Cystathionine => L-Cysteine. L-Cystathionine + H2O <=> L-Cysteine + Ammonia + 2-Oxobutanoate (R01001, EC 4.4.1.1). Catalysed by cystathionine gamma-lyase: LQ777_00555.

[Reaction sequence 13 (genes listed for only part of it)]
1. L-Aspartate => 4-Phospho-L-aspartate. Reaction R00480 (LQ777_00580, LQ777_22845, thrA), as in step 1 of reaction sequence 2.
2. 4-Phospho-L-aspartate => L-Aspartate 4-semialdehyde. Reaction R02291 (LQ777_01060), as in step 2 of reaction sequence 2.
3. L-Aspartate 4-semialdehyde => (2S,4S)-4-Hydroxy-2,3,4,5-tetrahydrodipicolinate. Reaction R10147 (dapA, LQ777_24305), as in step 3 of reaction sequence 2.
4. (2S,4S)-4-Hydroxy-2,3,4,5-tetrahydrodipicolinate => 2,3,4,5-Tetrahydrodipicolinate. Reaction R04198 (dapB), as in step 4 of reaction sequence 2. Alternatively: Reaction R04199 (dapB), as in step 4 of reaction sequence 2.
5. 2,3,4,5-Tetrahydrodipicolinate => N-Succinyl-2-L-amino-6-oxoheptanedioate. Succinyl-CoA + 2,3,4,5-Tetrahydrodipicolinate + H2O <=> CoA + N-Succinyl-2-L-amino-6-oxoheptanedioate (R04365, EC 2.3.1.117). Catalysed by 2,3,4,5-tetrahydropyridine-2,6-dicarboxylate N-succinyltransferase: LQ777_12600.
6. N-Succinyl-2-L-amino-6-oxoheptanedioate => N-Succinyl-LL-2,6-diaminoheptanedioate. N-Succinyl-LL-2,6-diaminoheptanedioate + 2-Oxoglutarate <=> N-Succinyl-2-L-amino-6-oxoheptanedioate + L-Glutamate (R04475, EC 2.6.1.17). Catalysed by acetylornithine/N-succinyldiaminopimelate aminotransferase: LQ777_05710.
7. N-Succinyl-LL-2,6-diaminoheptanedioate => LL-2,6-Diaminoheptanedioate. Reaction R02734. No gene is listed for this step.
8. LL-2,6-Diaminoheptanedioate => meso-2,6-Diaminoheptanedioate. Reaction R02735 (dapF), as in step 6 of reaction sequence 2.
9. meso-2,6-Diaminoheptanedioate => L-Lysine. Reaction R00451 (lysA), as in step 7 of reaction sequence 2.

[Reaction sequence 14 (genes listed for only part of it)]
1. L-Aspartate => 4-Phospho-L-aspartate. Reaction R00480 (LQ777_00580, LQ777_22845, thrA), as in step 1 of reaction sequence 2.
2. 4-Phospho-L-aspartate => L-Aspartate 4-semialdehyde. Reaction R02291 (LQ777_01060), as in step 2 of reaction sequence 2.
3. L-Aspartate 4-semialdehyde => L-Homoserine. Reaction R01773 (thrA), as in step 3 of reaction sequence 6. Alternatively: Reaction R01775 (thrA), as in step 3 of reaction sequence 6.
4. L-Homoserine => O-Succinyl-L-homoserine. Succinyl-CoA + L-Homoserine <=> CoA + O-Succinyl-L-homoserine (R01777, EC 2.3.1.46). Catalysed by homoserine O-acetyltransferase/O-succinyltransferase: metX (LQ777_20590).
5. O-Succinyl-L-homoserine => L-Cystathionine. O-Succinyl-L-homoserine + L-Cysteine <=> L-Cystathionine + Succinate (R03260, EC 2.5.1.48). Catalysed by cystathionine gamma-synthase: LQ777_12105.
6. From the product of step 3: L-Homoserine => O-Phospho-L-homoserine. Reaction R01771 (LQ777_03225), as in step 4 of reaction sequence 6.
7. O-Phospho-L-homoserine => L-Cystathionine. Reaction R13363. No gene is listed for this step.
8. L-Cystathionine => L-Homocysteine. Reaction R01286. No gene is listed for this step.
9. L-Homocysteine => L-Methionine. 5-Methyltetrahydrofolate + L-Homocysteine <=> Tetrahydrofolate + L-Methionine (R00946, EC 2.1.1.13). Catalysed by 5-methyltetrahydrofolate--homocysteine methyltransferase: metH (LQ777_06170). Alternatively: 5-Methyltetrahydropteroyltri-L-glutamate + L-Homocysteine <=> Tetrahydropteroyltri-L-glutamate + L-Methionine (R04405, EC 2.1.1.14). Catalysed by 5-methyltetrahydropteroyltriglutamate--homocysteine methyltransferase: LQ777_17335, metE (LQ777_26670).

[Reaction sequence 15 (genes listed for only part of it)]
1. L-Glutamate => N-Acetyl-L-glutamate. Reaction R00259. No gene is listed for this step.
2. N-Acetyl-L-glutamate => N-Acetyl-L-glutamate 5-phosphate. ATP + N-Acetyl-L-glutamate <=> ADP + N-Acetyl-L-glutamate 5-phosphate (R02649, EC 2.7.2.8). Catalysed by acetylglutamate kinase: argB (LQ777_05700).
3. N-Acetyl-L-glutamate 5-phosphate => N-Acetyl-L-glutamate 5-semialdehyde. N-Acetyl-L-glutamate 5-semialdehyde + Orthophosphate + NADP+ <=> N-Acetyl-L-glutamate 5-phosphate + NADPH + H+ (R03443, EC 1.2.1.38). Catalysed by N-acetyl-gamma-glutamyl-phosphate reductase: argC (LQ777_07060).
4. N-Acetyl-L-glutamate 5-semialdehyde => N-Acetylornithine. N-Acetylornithine + 2-Oxoglutarate <=> N-Acetyl-L-glutamate 5-semialdehyde + L-Glutamate (R02283, EC 2.6.1.11). Catalysed by acetylornithine/N-succinyldiaminopimelate aminotransferase: LQ777_05710.
5. N-Acetylornithine + Carbamoyl phosphate => N-Acetyl-L-citrulline. Reaction R07245. No gene is listed for this step.
6. N-Acetyl-L-citrulline => L-Citrulline. N-Acetyl-L-citrulline + H2O <=> Acetate + L-Citrulline (R09107, EC 3.5.1.16). Catalysed by acetylornithine deacetylase: LQ777_18140.
7. L-Citrulline + L-Aspartate => N-(L-Arginino)succinate. ATP + L-Citrulline + L-Aspartate <=> AMP + Diphosphate + N-(L-Arginino)succinate (R01954, EC 6.3.4.5). Catalysed by argininosuccinate synthase: LQ777_07050.
8. N-(L-Arginino)succinate => L-Arginine + Fumarate. N-(L-Arginino)succinate <=> Fumarate + L-Arginine (R01086, EC 4.3.2.1). Catalysed by argininosuccinate lyase: argH (LQ777_07405).

[Reaction sequence 16 (genes listed for only part of it)]
1. Phosphoenolpyruvate + D-Erythrose 4-phosphate => 2-Dehydro-3-deoxy-D-arabino-heptonate 7-phosphate. Reaction R01826. No gene is listed for this step.
2. 2-Dehydro-3-deoxy-D-arabino-heptonate 7-phosphate => 3-Dehydroquinate. 2-Dehydro-3-deoxy-D-arabino-heptonate 7-phosphate <=> 3-Dehydroquinate + Orthophosphate (R03083, EC 4.2.3.4). Catalysed by 3-dehydroquinate synthase: aroB (LQ777_03895), LQ777_20750.
3. 3-Dehydroquinate => 3-Dehydroshikimate. 3-Dehydroquinate <=> 3-Dehydroshikimate + H2O (R03084, EC 4.2.1.10). Catalysed by 3-dehydroquinate dehydratase II: aroQ (LQ777_08510).
4. 3-Dehydroshikimate => Shikimate. Reaction R02413. No gene is listed for this step.
5. Shikimate => Shikimate 3-phosphate. ATP + Shikimate <=> ADP + Shikimate 3-phosphate (R02412, EC 2.7.1.71). Catalysed by shikimate kinase: LQ777_15640.
6. Shikimate 3-phosphate => 5-O-(1-Carboxyvinyl)-3-phosphoshikimate. Phosphoenolpyruvate + Shikimate 3-phosphate <=> Orthophosphate + 5-O-(1-Carboxyvinyl)-3-phosphoshikimate (R03460, EC 2.5.1.19). Catalysed by 3-phosphoshikimate 1-carboxyvinyltransferase: LQ777_19285.
7. 5-O-(1-Carboxyvinyl)-3-phosphoshikimate => Chorismate. 5-O-(1-Carboxyvinyl)-3-phosphoshikimate <=> Chorismate + Orthophosphate (R01714, EC 4.2.3.5). Catalysed by chorismate synthase: aroC (LQ777_22165).

[Reaction sequence 17]
1. Chorismate <=> Prephenate (R01715, EC 5.4.99.5). Catalysed by chorismate mutase: LQ777_01790; chorismate mutase / prephenate dehydratase: pheA (LQ777_18880).
2. Prephenate => Phenylpyruvate. Prephenate <=> Phenylpyruvate + H2O + CO2 (R01373, EC 4.2.1.51). Catalysed by chorismate mutase / prephenate dehydratase: pheA.
3. Phenylpyruvate => L-Phenylalanine. L-Phenylalanine + 2-Oxoglutarate <=> Phenylpyruvate + L-Glutamate (R00694, EC 2.6.1.1, 2.6.1.9). Catalysed by aspartate aminotransferase: LQ777_01975; histidinol-phosphate aminotransferase: LQ777_03880, hisC, LQ777_21405.

[Reaction sequence 18]
1. Chorismate => Prephenate. Reaction R01715 (LQ777_01790, pheA), as in step 1 of reaction sequence 17.
2. Prephenate => 3-(4-Hydroxyphenyl)pyruvate. Prephenate + NAD+ <=> 3-(4-Hydroxyphenyl)pyruvate + CO2 + NADH + H+ (R01728, EC 1.3.1.12). Catalysed by prephenate dehydrogenase: LQ777_04325.
3. 3-(4-Hydroxyphenyl)pyruvate => L-Tyrosine. L-Tyrosine + 2-Oxoglutarate <=> 3-(4-Hydroxyphenyl)pyruvate + L-Glutamate (R00734, EC 2.6.1.1, 2.6.1.9). Catalysed by aspartate aminotransferase: LQ777_01975; histidinol-phosphate aminotransferase: LQ777_03880, hisC, LQ777_21405.

[Reaction sequence 19 (genes listed for only part of it)]
1. 3-Phospho-D-glycerate <=> 3-Phosphonooxypyruvate. 3-Phospho-D-glycerate + NAD+ <=> 3-Phosphonooxypyruvate + NADH + H+ (R01513, EC 1.1.1.95). Catalysed by D-3-phosphoglycerate dehydrogenase / 2-oxoglutarate reductase: LQ777_07195, serA (LQ777_17125).
2. 3-Phosphonooxypyruvate <=> O-Phospho-L-serine. O-Phospho-L-serine + 2-Oxoglutarate <=> 3-Phosphonooxypyruvate + L-Glutamate (R04173, EC 2.6.1.52). Catalysed by phosphoserine aminotransferase: LQ777_08505, LQ777_17130.
3. O-Phospho-L-serine => L-Serine. Reaction R00582. No gene is listed for this step.

[Reaction sequence 20 (genes listed for only part of it)]
1. D-Ribulose 5-phosphate + Formaldehyde <=> D-arabino-Hex-3-ulose 6-phosphate. Reaction R05338. No gene is listed for this step.
2. D-arabino-Hex-3-ulose 6-phosphate <=> D-Fructose 6-phosphate. Reaction R05339. No gene is listed for this step.
3. D-Fructose 6-phosphate <=> D-Fructose 1,6-bisphosphate. ATP + D-Fructose 6-phosphate <=> ADP + D-Fructose 1,6-bisphosphate (R00756, EC 2.7.1.11). Catalysed by 6-phosphofructokinase 1: pfkA (LQ777_06085).
4. D-Fructose 1,6-bisphosphate <=> D-Glyceraldehyde 3-phosphate. D-Fructose 1,6-bisphosphate <=> Glycerone phosphate + D-Glyceraldehyde 3-phosphate (R01068, EC 4.1.2.13). Catalysed by fructose-bisphosphate aldolase, class II: fbaA (LQ777_18415).

[Further reactions]
- L-Threonine => 2-Oxobutanoate. L-Threonine <=> 2-Oxobutanoate + Ammonia (R00996, EC 4.3.1.19). Catalysed by threonine dehydratase: ilvA (LQ777_00695).
- L-Methionine => S-Adenosyl-L-methionine. Orthophosphate + Diphosphate + S-Adenosyl-L-methionine <=> ATP + L-Methionine + H2O (R00177, EC 2.5.1.6). Catalysed by S-adenosylmethionine synthetase: metK (LQ777_18590).
- S-Adenosyl-L-homocysteine => S-Ribosyl-L-homocysteine. S-Adenosyl-L-homocysteine + H2O <=> S-Ribosyl-L-homocysteine + Adenine (R00194, EC 3.2.2.9). Catalysed by adenosylhomocysteine nucleosidase: LQ777_20615.
- N-Acetylornithine => L-Ornithine. N-Acetylornithine + H2O <=> Acetate + L-Ornithine (R00669, EC 3.5.1.16). Catalysed by acetylornithine deacetylase: LQ777_18140.
- L-Arogenate => L-Phenylalanine. L-Arogenate <=> L-Phenylalanine + H2O + CO2 (R00691, EC 4.2.1.51). Catalysed by chorismate mutase / prephenate dehydratase: pheA.
- D-Ribose 5-phosphate => 5-Phospho-alpha-D-ribose 1-diphosphate. ATP + D-Ribose 5-phosphate <=> AMP + 5-Phospho-alpha-D-ribose 1-diphosphate (R01049, EC 2.7.6.1). Catalysed by ribose-phosphate pyrophosphokinase: LQ777_08050.
- Pyruvate => Oxaloacetate. ATP + Pyruvate + HCO3- <=> ADP + Orthophosphate + Oxaloacetate (R00344, EC 6.4.1.1). Catalysed by pyruvate carboxylase: LQ777_19185.
- 3-Methyl-2-oxobutanoic acid => alpha-Isopropylmalate. alpha-Isopropylmalate + CoA <=> Acetyl-CoA + 3-Methyl-2-oxobutanoic acid + H2O (R01213, EC 2.3.3.13). Catalysed by 2-isopropylmalate synthase: LQ777_00665.
- alpha-Isopropylmalate => (2R,3S)-3-Isopropylmalate. (2R,3S)-3-Isopropylmalate <=> alpha-Isopropylmalate (R10170, EC 4.2.1.33). Catalysed by 3-isopropylmalate/(R)-2-methylmalate dehydratase large subunit: leuC; 3-isopropylmalate/(R)-2-methylmalate dehydratase small subunit: leuD.
- (2R,3S)-3-Isopropylmalate => 4-Methyl-2-oxopentanoate. (2R,3S)-3-Isopropylmalate + NAD+ <=> 4-Methyl-2-oxopentanoate + CO2 + NADH + H+ (R10052, EC 1.1.1.85). Catalysed by 3-isopropylmalate dehydrogenase: leuB.
- L-Aspartate <=> Oxaloacetate. L-Aspartate + 2-Oxoglutarate <=> Oxaloacetate + L-Glutamate (R00355, EC 2.6.1.1). Catalysed by aspartate aminotransferase: LQ777_01975.
- L-Glutamate => L-Glutamine. ATP + L-Glutamate + Ammonia <=> ADP + Orthophosphate + L-Glutamine (R00253, EC 6.3.1.2). Catalysed by glutamine synthetase: LQ777_04025, LQ777_14875, LQ777_14880.
- L-Glutamine => L-Glutamate. 2 L-Glutamate + NADP+ <=> L-Glutamine + 2-Oxoglutarate + NADPH + H+ (R00114, EC 1.4.1.13). Catalysed by glutamate synthase (NADPH) large chain: gltB (LQ777_15665); glutamate synthase (NADPH) small chain: LQ777_15670.
- L-Threonine <=> Glycine. L-Threonine <=> Glycine + Acetaldehyde (R00751, EC 4.1.2.48). Catalysed by threonine aldolase: LQ777_09545, LQ777_26455.
- Glycine <=> L-Serine. 5,10-Methylenetetrahydrofolate + Glycine + H2O <=> Tetrahydrofolate + L-Serine (R00945, EC 2.1.2.1). Catalysed by glycine hydroxymethyltransferase: LQ777_02005.
- L-Serine => Pyruvate. L-Serine <=> Pyruvate + Ammonia (R00220, EC 4.3.1.17, 4.3.1.19). Catalysed by L-serine dehydratase: LQ777_06025; threonine dehydratase: ilvA.
- 2-Oxoglutarate <=> L-Glutamate. L-Alanine + 2-Oxoglutarate <=> Pyruvate + L-Glutamate (R00258, EC 2.6.1.2). Catalysed by alanine-synthesizing transaminase: LQ777_13895.
- (S)-1-Pyrroline-5-carboxylate => L-Proline. L-Proline + NAD+ <=> (S)-1-Pyrroline-5-carboxylate + NADH + H+ (R01248, EC 1.5.1.2). Catalysed by pyrroline-5-carboxylate reductase: proC.
- O-Phospho-L-serine => L-Cysteine. O-Phospho-L-serine + Hydrogen sulfide <=> L-Cysteine + Orthophosphate (R07274, EC 2.5.1.47). Catalysed by cysteine synthase: cysK, LQ777_24265.
- O-Acetyl-L-serine => S-Sulfo-L-cysteine. O-Acetyl-L-serine + Thiosulfate <=> S-Sulfo-L-cysteine + Acetate (R03132, EC 2.5.1.144). Catalysed by S-sulfo-L-cysteine synthase (O-acetyl-L-serine-dependent): cysM (LQ777_01695).
- L-Histidinol => L-Histidine. L-Histidinol + 2 NAD+ + H2O <=> L-Histidine + 2 NADH + 2 H+ (R01158, EC 1.1.1.23). Catalysed by histidinol dehydrogenase: hisD.
- L-Leucine <=> 4-Methyl-2-oxopentanoate. L-Leucine + 2-Oxoglutarate <=> 4-Methyl-2-oxopentanoate + L-Glutamate (R01090, EC 2.6.1.42). Catalysed by branched-chain amino acid aminotransferase: LQ777_00605, LQ777_05115, LQ777_08290.

Name of this pathway: Biosynthesis of amino acids - Spirosoma oryzicola
KEGG pathway soq01230
Class: Pathway map

[Modules complete in this genome]
- Lysine biosynthesis, DAP aminotransferase pathway, aspartate => lysine (M00527)
- Valine/isoleucine biosynthesis, pyruvate => valine / 2-oxobutanoate => isoleucine (M00019)
- Cysteine biosynthesis, serine => cysteine (M00021)
- Tryptophan biosynthesis, chorismate => tryptophan (M00023)
- Histidine biosynthesis, PRPP => histidine (M00026)
- Cysteine biosynthesis, homocysteine + serine => cysteine (M00338)
- Citrate cycle, first carbon oxidation, oxaloacetate => 2-oxoglutarate (M00010)
- Glycolysis, core module involving three-carbon compounds (M00002)
- PRPP biosynthesis, ribose-5P => PRPP (M00005)
- Pentose phosphate pathway, non-oxidative phase, fructose-6P => ribose-5P (M00007)
- Proline biosynthesis, glutamate => proline (M00015)
- Threonine biosynthesis, aspartate => homoserine => threonine (M00018)
- Isoleucine biosynthesis, pyruvate => 2-oxobutanoate (M00535)
- Isoleucine biosynthesis, threonine => 2-oxobutanoate => isoleucine (M00570)
- Leucine biosynthesis, 2-oxoisovalerate => 2-oxoisocaproate (M00432)
